GCA_030284685.1 (dienerlab/2026_strain_course): folate transformations I
Organism: an organism or community that the file does not name
8 reactions and 5 genes.

1. 5-Methyltetrahydrofolate:L-homocysteine S-methyltransferase (rxn00693_c0), EC 2.1.1.13
   Homocysteine + 5-Methyltetrahydrofolate => L-Methionine + Tetrahydrofolate  (cytosol)

2. Formate:tetrahydrofolate ligase (ADP-forming) (rxn00690_c0), EC 6.3.4.3
   ATP + Formate + Tetrahydrofolate => Phosphate + ADP + 10-Formyltetrahydrofolate  (cytosol)
   Genes: JASUZV010000001_1_73

3. 5,10-Methenyltetrahydrofolate 5-hydrolase(decyclizing) (rxn01211_c0), EC 3.5.4.9
   H2O + 5-10-Methenyltetrahydrofolate <=> H+ + 10-Formyltetrahydrofolate  (cytosol)
   Genes: JASUZV010000008_1_87

4. 5,10-Methylenetetrahydrofolate:glycine hydroxymethyltransferase (rxn00692_c0), EC 2.1.2.1
   H2O + Glycine + 5-10-Methylenetetrahydrofolate <=> L-Serine + Tetrahydrofolate  (cytosol)
   Genes: JASUZV010000001_1_93

5. 5,10-methylenetetrahydromethanopterin:glycine hydroxymethyltransferase (rxn15964_c0), EC 2.1.2.1
   L-Serine + H4MPT => H2O + Glycine + 5,10-Methylenetetrahydromethanopterin  (cytosol)
   Genes: JASUZV010000001_1_93 Closed in the default model.

6. glycine synthase (rxn00908_c0), EC 1.8.1.4
   NAD + Glycine + Tetrahydrofolate => CO2 + NADH + NH3 + 5-10-Methylenetetrahydrofolate  (cytosol)
   Genes: JASUZV010000003_1_86

7. 5,10-methylenetetrahydrofolate:NADP+ oxidoreductase (rxn00907_c0), EC 1.5.1.5
   NADP + 5-10-Methylenetetrahydrofolate <=> NADPH + 5-10-Methenyltetrahydrofolate  (cytosol)
   Genes: JASUZV010000008_1_87

8. 5-methyltetrahydropteroyltri-L-glutamate:L-selenohomocysteine Se-methyltransferase (rxn16206_c0), EC 2.1.1.14
   5-Methyltetrahydropteroyltri-L-glutamate + Selenohomocysteine <=> Tetrahydropteroyltri-L-glutamate + Selenomethionine  (cytosol)
   Genes: JASUZV010000001_1_80